One subsystem of Pseudomonas_aeruginosa_F22031_SEED_model (liaochen1988/Source_code_for_Pseudomonas_Metabolomics_Paper), a genome-scale metabolic model of Pseudomonas aeruginosa: 23 reactions and 17 genes.
The model file names no subsystems; reactions are grouped by the subsystem or pathway that their identifiers have in BiGG, VMH, KEGG or MetaCyc, so a group may be only a fragment of its pathway.

1. Dodecanoyl acyl carrier protein malonyl CoA C acyltransferasedecarboxylating oxoacyl and enoyl reducing, EC 1.3.1.9, 2.3.1.86
   NADH + 2 H+ + (2E)-Dodecenoyl-[acp] → NAD + Dodecanoyl-ACP  (cytosol_0)
   Genes: fig|287.6613.peg.3473

2. dodecanoyl acyl carrier protein malonyl acyl carrier protein C acyltransferase decarboxylating, EC 2.3.1.179, 2.3.1.180, 2.3.1.41
   Dodecanoyl-ACP + Malonyl-acyl-carrierprotein- → CO2 + 3-oxotetradecanoyl-acp + ACP  (cytosol_0)
   Genes: ((fig|287.6613.peg.3824 or fig|287.6613.peg.2141) and fig|287.6613.peg.1760) or fig|287.6613.peg.3682

3. Acyl carrier protein acetyltransferase
   CoA + H+ + hexadecanoyl-acp ⇌ Palmitoyl-CoA + ACP  (cytosol_0)
   Genes: fig|287.6613.peg.2137 or fig|287.6613.peg.230

4. Malonyl CoA acyl carrier protein S malonyltransferase, EC 2.3.1.39, 2.3.1.85, 2.3.1.86
   H+ + Malonyl-CoA + ACP ⇌ CoA + Malonyl-acyl-carrierprotein-  (cytosol_0)
   Genes: fig|287.6613.peg.230 or fig|287.6613.peg.2137

5. butyryl acyl carrier protein malonyl acyl carrier protein C acyltransferase decarboxylating, EC 2.3.1.179, 2.3.1.180, 2.3.1.41
   Butyryl-ACP + Malonyl-acyl-carrierprotein- → CO2 + 3-Oxohexanoyl-[acp] + ACP  (cytosol_0)
   Genes: ((fig|287.6613.peg.3824 or fig|287.6613.peg.2141) and fig|287.6613.peg.1760) or fig|287.6613.peg.3682

6. fatty-acyl-ACP hydrolase, EC 3.1.2.-, 3.1.2.14
   H2O + Octanoyl-ACP ⇌ H+ + octanoate + ACP  (cytosol_0)
   Genes: fig|287.6613.peg.1452

7. acetyl-CoA:[acyl-carrier-protein] S-acetyltransferase, EC 2.3.1.179, 2.3.1.180, 2.3.1.38
   Acetyl-CoA + ACP ⇌ CoA + Acetyl-ACP  (cytosol_0)
   Genes: (fig|287.6613.peg.2141 or fig|287.6613.peg.3824) and fig|287.6613.peg.1760

8. Acyl acyl carrier protein malonyl acyl carrier protein C acyltransferase decarboxylating, EC 2.3.1.179, 2.3.1.180, 2.3.1.41
   Malonyl-acyl-carrierprotein- + Acetyl-ACP → CO2 + Acetoacetyl-ACP + ACP  (cytosol_0)
   Genes: (fig|287.6613.peg.1760 and (fig|287.6613.peg.2141 or fig|287.6613.peg.3824)) or fig|287.6613.peg.3682

9. fatty-acyl-ACP hydrolase, EC 3.1.2.-, 3.1.2.14
   H2O + Decanoyl-ACP ⇌ H+ + Decanoate + ACP  (cytosol_0)
   Genes: fig|287.6613.peg.1452

10. hexanoyl acyl carrier protein malonyl acyl carrier protein C acyltransferase decarboxylating, EC 2.3.1.179, 2.3.1.180, 2.3.1.41
   H+ + Hexanoyl-ACP + Malonyl-acyl-carrierprotein- → CO2 + 3-oxooctanoyl-acp + ACP  (cytosol_0)
   Genes: ((fig|287.6613.peg.3824 or fig|287.6613.peg.2141) and fig|287.6613.peg.1760) or fig|287.6613.peg.3682

11. Decanoyl acyl carrier protein malonyl acyl carrier protein C acyltransferase decarboxylating, EC 2.3.1.179, 2.3.1.180, 2.3.1.41
   Decanoyl-ACP + Malonyl-acyl-carrierprotein- → CO2 + 3-oxododecanoyl-acp + ACP  (cytosol_0)
   Genes: ((fig|287.6613.peg.2141 or fig|287.6613.peg.3824) and fig|287.6613.peg.1760) or fig|287.6613.peg.3682

12. Tetradecanoyl acyl carrier protein malonyl acyl carrier protein C acyltransferase decarboxylating, EC 2.3.1.179, 2.3.1.180, 2.3.1.41
   Myristoyl-ACP + Malonyl-acyl-carrierprotein- → CO2 + 3-oxohexadecanoyl-acp + ACP  (cytosol_0)
   Genes: (fig|287.6613.peg.1760 and (fig|287.6613.peg.2141 or fig|287.6613.peg.3824)) or fig|287.6613.peg.3682

13. Octanoyl acyl carrier protein malonyl acyl carrier protein C acyltransferase decarboxylating, EC 2.3.1.179, 2.3.1.180, 2.3.1.41
   Octanoyl-ACP + Malonyl-acyl-carrierprotein- → CO2 + 3-oxodecanoyl-acp + ACP  (cytosol_0)
   Genes: (fig|287.6613.peg.1760 and (fig|287.6613.peg.3824 or fig|287.6613.peg.2141)) or fig|287.6613.peg.3682

14. Decanoyl acyl carrier protein malonyl CoA C acyltransferasedecarboxylating oxoacyl and enoyl reducing, EC 1.3.1.9, 2.3.1.86
   NADH + 2 H+ + (2E)-Decenoyl-[acp] → NAD + Decanoyl-ACP  (cytosol_0)
   Genes: fig|287.6613.peg.3473

15. Butyryl acyl carrier protein malonyl CoA C acyltransferasedecarboxylating oxoacyl and enoyl reducing, EC 1.3.1.9, 2.3.1.86
   NADH + 2 H+ + But-2-enoyl-[acyl-carrier protein] → NAD + Butyryl-ACP  (cytosol_0)
   Genes: fig|287.6613.peg.3473

16. rxn07579, EC 1.3.1.-, 1.3.1.9
   NADH + H+ + (2E)-Octadecenoyl-[acp] ⇌ NAD + Stearoyl-[acyl-carrier protein]  (cytosol_0)
   Genes: fig|287.6613.peg.3473

17. Octanoyl acyl carrier protein malonyl CoA C acyltransferasedecarboxylating oxoacyl and enoyl reducing, EC 1.3.1.9, 2.3.1.86
   NADH + H+ + (2E)-Octenoyl-[acp] → NAD + Octanoyl-ACP  (cytosol_0)
   Genes: fig|287.6613.peg.3473

18. Palmitate:CoA ligase (AMP-forming), EC 6.2.1.3
   ATP + CoA + Palmitate → PPi + AMP + H+ + Palmitoyl-CoA  (cytosol_0)
   Genes: (fig|287.6613.peg.3039 or fig|287.6613.peg.3674 or fig|287.6613.peg.1798 or fig|287.6613.peg.1140 or fig|287.6613.peg.1797) or fig|287.6613.peg.2666

19. Acetyl-CoA:carbon-dioxide ligase (ADP-forming), EC 6.4.1.2
   ATP + Acetyl-CoA + H2CO3 ⇌ ADP + Phosphate + H+ + Malonyl-CoA  (cytosol_0)
   Genes: (fig|287.6613.peg.527 or fig|287.6613.peg.3119) or fig|287.6613.peg.526

20. Hexadecanoyl acyl carrier protein malonyl CoA C acyltransferasedecarboxylating oxoacyl and enoyl reducing, EC 1.3.1.9, 2.3.1.86
   NADH + H+ + (2E)-Hexadecenoyl-[acp] → NAD + hexadecanoyl-acp  (cytosol_0)
   Genes: fig|287.6613.peg.3473

21. Tetradecanoyl acyl carrier protein malonyl CoA C acyltransferasedecarboxylating oxoacyl and enoyl reducing, EC 1.3.1.9, 2.3.1.86
   NAD + Myristoyl-ACP ⇌ NADH + 2 H+ + (2E)-Tetradecenoyl-[acp]  (cytosol_0)
   Genes: fig|287.6613.peg.3473

22. (3R)-3-Hydroxypalmitoyl-[acyl-carrier-protein] hydro-lyase, EC 2.3.1.85, 2.3.1.86, 4.2.1.59
   (2E)-Tetradecenoyl-[acp] + H2O → HMA  (cytosol_0)
   Genes: unknown gene

23. Hexanoyl acyl carrier protein malonyl CoA C acyltransferasedecarboxylating oxoacyl and enoyl reducing, EC 1.3.1.9, 2.3.1.86
   NADH + H+ + (2E)-Hexenoyl-[acp] → NAD + Hexanoyl-ACP  (cytosol_0)
   Genes: fig|287.6613.peg.3473

Genes: fig|287.6613.peg.3824, fig|287.6613.peg.2141, fig|287.6613.peg.1760, fig|287.6613.peg.3682, fig|287.6613.peg.3473, fig|287.6613.peg.2137, fig|287.6613.peg.230, fig|287.6613.peg.1452, fig|287.6613.peg.3039, fig|287.6613.peg.3674, fig|287.6613.peg.1798, fig|287.6613.peg.1140, fig|287.6613.peg.1797, fig|287.6613.peg.2666, fig|287.6613.peg.527, fig|287.6613.peg.3119, fig|287.6613.peg.526

Subsystem: Fatty acid biosynthesis